Xylene degradation in Marinitoga piezophila (strain DSM 14283 / JCM 11233 / KA3)
Subsystem of Path2Models BMID000000142027, a genome-scale metabolic model of Marinitoga piezophila (strain DSM 14283 / JCM 11233 / KA3). It holds 3 reactions.
The model assigns no subsystems; reactions are grouped by the KEGG pathway of their KEGG reaction, so a group may be only a fragment of its pathway. Arrows are two-way because the pipeline did not curate directions.

1. R05297 (MNXR55808_i), EC 4.2.1.132, 4.2.1.80
   2-Hydroxy-cis-hex-2,4-dienoate + H2O ⇌ 4-hydroxy-2-oxohexanoate  (intracellular)
   KEGG R05297, R05864

2. R05298 (MNXR2998_i), EC 4.1.3.-, 4.1.3.39
   pyruvate + propanal ⇌ 4-hydroxy-2-oxohexanoate  (intracellular)
   KEGG R05298

3. acetaldehyde:NAD+ oxidoreductase (CoA-acetylating) (MNXR353_i), EC 1.2.1.10
   H(+) + NADH(2-) + acetyl-CoA(4-) ⇌ CoA + acetaldehyde + NAD(+)  (intracellular)
   KEGG R00228